A KEGG organism pathway
Organism: Burkholderia mallei BMQ (Prokaryotes > Bacteria > Betaproteobacteria > Burkholderia) (part 3 of 3)
Derived from the reference map by orthology, which does not show that the pathway is active here.

Further reactions
Phosphatidyl-N-dimethylethanolamine <=> Phosphatidylcholine. S-Adenosyl-L-methionine + Phosphatidyl-N-dimethylethanolamine <=> S-Adenosyl-L-homocysteine + Phosphatidylcholine (R01320, EC 2.1.1.71). Catalysed by phosphatidylethanolamine/phosphatidyl-N-methylethanolamine N-methyltransferase: DM76_1794.
ADP <=> ATP. ATP + NDP <=> ADP + Nucleoside triphosphate (R00331, EC 2.7.4.6). Catalysed by nucleoside-diphosphate kinase: DM76_3178.
L-Glutamate 5-semialdehyde <=> L-Glutamyl 5-phosphate. L-Glutamate 5-semialdehyde + Orthophosphate + NADP+ <=> L-Glutamyl 5-phosphate + NADPH + H+ (R03313, EC 1.2.1.41). Catalysed by glutamate-5-semialdehyde dehydrogenase: proA (DM76_625).
N-Acetyl-L-glutamate 5-semialdehyde <=> N-Acetyl-L-glutamate 5-phosphate. N-Acetyl-L-glutamate 5-semialdehyde + Orthophosphate + NADP+ <=> N-Acetyl-L-glutamate 5-phosphate + NADPH + H+ (R03443, EC 1.2.1.38). Catalysed by N-acetyl-gamma-glutamyl-phosphate reductase: argC (DM76_1315).
S-Adenosylmethioninamine + Putrescine <=> Spermidine. S-Adenosylmethioninamine + Putrescine <=> 5'-Methylthioadenosine + Spermidine (R01920, EC 2.5.1.16). Catalysed by spermidine synthase: DM76_645.
sn-Glycerol 3-phosphate <=> Glycerone phosphate. sn-Glycerol 3-phosphate + NAD+ <=> Glycerone phosphate + NADH + H+ (R00842, EC 1.1.1.94). Catalysed by glycerol-3-phosphate dehydrogenase (NAD(P)+): DM76_805.
sn-Glycerol 3-phosphate <=> Glycerone phosphate. sn-Glycerol 3-phosphate + NADP+ <=> Glycerone phosphate + NADPH + H+ (R00844, EC 1.1.1.94). Catalysed by glycerol-3-phosphate dehydrogenase (NAD(P)+): DM76_805.
sn-Glycerol 3-phosphate <=> Glycerone phosphate. sn-Glycerol 3-phosphate + FAD <=> Glycerone phosphate + FADH2 (R00848, EC 1.1.5.3). Catalysed by glycerol-3-phosphate dehydrogenase: DM76_1619.
sn-Glycerol 3-phosphate <=> 1-Acyl-sn-glycerol 3-phosphate. Acyl phosphate + sn-Glycerol 3-phosphate <=> 1-Acyl-sn-glycerol 3-phosphate + Orthophosphate (R12241, EC 2.3.1.275). Catalysed by acyl phosphate:glycerol-3-phosphate acyltransferase: plsY (DM76_1742).
D-Ribulose 5-phosphate <=> D-Xylulose 5-phosphate (R01529, EC 5.1.3.1). Catalysed by ribulose-phosphate 3-epimerase: rpe (DM76_4813).
2-Polyprenyl-6-methoxyphenol <=> 2-Polyprenyl-6-methoxy-1,4-benzoquinone. 2-Polyprenyl-6-methoxyphenol + Oxygen <=> 2-Polyprenyl-6-methoxy-1,4-benzoquinone + H2O (R08773, EC 1.14.13.-). Catalysed by 2-octaprenyl-6-methoxyphenol hydroxylase: DM76_1402.
2-Polyprenyl-6-methoxy-1,4-benzoquinone <=> 2-Polyprenyl-3-methyl-6-methoxy-1,4-benzoquinone. 2-Polyprenyl-6-methoxy-1,4-benzoquinone + S-Adenosyl-L-methionine <=> 2-Polyprenyl-3-methyl-6-methoxy-1,4-benzoquinone + S-Adenosyl-L-homocysteine (R08774). Catalysed by demethylmenaquinone methyltransferase / 2-methoxy-6-polyprenyl-1,4-benzoquinol methylase: DM76_1568.
2-Polyprenyl-3-methyl-6-methoxy-1,4-benzoquinone <=> 2-Polyprenyl-3-methyl-5-hydroxy-6-methoxy-1,4-benzoquinone. 2-Polyprenyl-3-methyl-6-methoxy-1,4-benzoquinone + Reduced acceptor + Oxygen <=> 2-Polyprenyl-3-methyl-5-hydroxy-6-methoxy-1,4-benzoquinone + Acceptor + H2O (R08775, EC 1.14.13.-). Catalysed by 3-demethoxyubiquinol 3-hydroxylase: DM76_735.
D-Fructose 6-phosphate <=> D-Fructose 1,6-bisphosphate. ATP + D-Fructose 6-phosphate <=> ADP + D-Fructose 1,6-bisphosphate (R00756, EC 2.7.1.11). Catalysed by 6-phosphofructokinase 2: DM76_4287.
D-Fructose 1,6-bisphosphate <=> Glycerone phosphate + D-Glyceraldehyde 3-phosphate (R01068, EC 4.1.2.13). Catalysed by fructose-bisphosphate aldolase, class II: fba (DM76_1670).
D-Glyceraldehyde 3-phosphate <=> Glycerone phosphate (R01015, EC 5.3.1.1). Catalysed by triosephosphate isomerase (TIM): tpiA (DM76_2589).
D-Glyceraldehyde 3-phosphate <=> 3-Phospho-D-glyceroyl phosphate. D-Glyceraldehyde 3-phosphate + Orthophosphate + NAD+ <=> 3-Phospho-D-glyceroyl phosphate + NADH + H+ (R01061, EC 1.2.1.12). Catalysed by glyceraldehyde 3-phosphate dehydrogenase (phosphorylating): gap (DM76_643).
D-Glyceraldehyde 3-phosphate + D-Fructose 6-phosphate <=> D-Erythrose 4-phosphate + D-Xylulose 5-phosphate. D-Fructose 6-phosphate + D-Glyceraldehyde 3-phosphate <=> D-Erythrose 4-phosphate + D-Xylulose 5-phosphate (R01067, EC 2.2.1.1). Catalysed by transketolase: DM76_251, DM76_252, tkt (DM76_644).
D-Glyceraldehyde 3-phosphate + Sedoheptulose 7-phosphate <=> D-Xylulose 5-phosphate + D-Ribose 5-phosphate. Sedoheptulose 7-phosphate + D-Glyceraldehyde 3-phosphate <=> D-Ribose 5-phosphate + D-Xylulose 5-phosphate (R01641, EC 2.2.1.1). Catalysed by transketolase: DM76_251, DM76_252, tkt.
D-Ribose 5-phosphate <=> 5-Phospho-alpha-D-ribose 1-diphosphate. ATP + D-Ribose 5-phosphate <=> AMP + 5-Phospho-alpha-D-ribose 1-diphosphate (R01049, EC 2.7.6.1). Catalysed by ribose-phosphate pyrophosphokinase: prs (DM76_1052).
D-Ribose 5-phosphate <=> D-Ribulose 5-phosphate (R01056, EC 5.3.1.6). Catalysed by ribose 5-phosphate isomerase A: rpiA (DM76_3093); ribose 5-phosphate isomerase B: rpiB (DM76_4663).
D-Glyceraldehyde 3-phosphate + Sedoheptulose 7-phosphate <=> D-Erythrose 4-phosphate + D-Fructose 6-phosphate. Sedoheptulose 7-phosphate + D-Glyceraldehyde 3-phosphate <=> D-Erythrose 4-phosphate + D-Fructose 6-phosphate (R08575, EC 2.2.1.2). Catalysed by transaldolase: DM76_2487.
D-Fructose 6-phosphate <=> D-Fructose 1,6-bisphosphate. D-Fructose 1,6-bisphosphate + H2O <=> D-Fructose 6-phosphate + Orthophosphate (R00762, EC 3.1.3.11). Catalysed by fructose-1,6-bisphosphatase I: DM76_1773.
L-2-Aminoadipate <=> 2-Oxoadipate. L-2-Aminoadipate + 2-Oxoglutarate <=> 2-Oxoadipate + L-Glutamate (R01939, EC 2.6.1.39). Catalysed by 2-aminoadipate transaminase: DM76_2476, DM76_3615.
2-Oxoadipate <=> Glutaryl-CoA. 2-Oxoadipate + CoA + NAD+ <=> Glutaryl-CoA + CO2 + NADH + H+ (R01933, EC 1.2.1.-). Catalysed by dihydrolipoyl dehydrogenase: lpdA; 2-oxoglutarate dehydrogenase E2 component (dihydrolipoamide succinyltransferase): sucB.
Glutaryl-CoA <=> Crotonoyl-CoA. Glutaryl-CoA + Electron-transferring flavoprotein <=> Crotonoyl-CoA + Reduced electron-transferring flavoprotein + CO2 (R02488, EC 1.3.8.6). Catalysed by glutaryl-CoA dehydrogenase: DM76_2376.
Indole <=> L-Tryptophan. L-Serine + Indole <=> L-Tryptophan + H2O (R00674, EC 4.2.1.20). Catalysed by tryptophan synthase alpha chain: trpA; tryptophan synthase beta chain: trpB.
Urea <=> Urea-1-carboxylate. ATP + Urea + HCO3- <=> ADP + Orthophosphate + Urea-1-carboxylate (R00774, EC 6.3.4.6). Catalysed by urea/guanidine carboxylase: DM76_4598.
L-Arginine <=> L-Citrulline. L-Arginine + H2O <=> L-Citrulline + Ammonia (R00552, EC 3.5.3.6). Catalysed by arginine deiminase: arcA (DM76_2995).
L-Arginine <=> Agmatine. L-Arginine <=> Agmatine + CO2 (R00566, EC 4.1.1.19). Catalysed by arginine decarboxylase: DM76_2048.
Isocitrate <=> Oxalosuccinate. Isocitrate + NADP+ <=> Oxalosuccinate + NADPH + H+ (R01899, EC 1.1.1.42). Catalysed by isocitrate dehydrogenase: icd (DM76_1753).
Oxalosuccinate <=> 2-Oxoglutarate. Oxalosuccinate <=> 2-Oxoglutarate + CO2 (R00268, EC 1.1.1.42). Catalysed by isocitrate dehydrogenase: icd.
(S)-Malate <=> Fumarate. (S)-Malate <=> Fumarate + H2O (R01082, EC 4.2.1.2). Catalysed by fumarate hydratase, class I: DM76_4681; fumarate hydratase, class II: fumC (DM76_1862).
D-Glucose 1-phosphate <=> alpha-D-Glucose 6-phosphate (R00959, EC 5.4.2.2). Catalysed by phosphomannomutase / phosphoglucomutase: DM76_2257.
alpha-D-Glucose 6-phosphate <=> beta-D-Glucose 6-phosphate (R02739, EC 5.3.1.9). Catalysed by glucose-6-phosphate isomerase: DM76_65.
beta-D-Glucose 6-phosphate <=> D-Glucono-1,5-lactone 6-phosphate. beta-D-Glucose 6-phosphate + NADP+ <=> D-Glucono-1,5-lactone 6-phosphate + NADPH + H+ (R02736, EC 1.1.1.363, 1.1.1.49). Catalysed by glucose-6-phosphate 1-dehydrogenase: zwf (DM76_2312).
D-Glucono-1,5-lactone 6-phosphate <=> 6-Phospho-D-gluconate. D-Glucono-1,5-lactone 6-phosphate + H2O <=> 6-Phospho-D-gluconate (R02035, EC 3.1.1.31). Catalysed by 6-phosphogluconolactonase: DM76_2311; 6-phosphogluconolactonase: DM76_2501.
beta-D-Glucose 6-phosphate <=> D-Glucono-1,5-lactone 6-phosphate. beta-D-Glucose 6-phosphate + NAD+ <=> D-Glucono-1,5-lactone 6-phosphate + NADH + H+ (R10907, EC 1.1.1.363). Catalysed by glucose-6-phosphate 1-dehydrogenase: zwf.
alpha-D-Glucose 6-phosphate <=> beta-D-Fructose 6-phosphate (R02740, EC 5.3.1.9). Catalysed by glucose-6-phosphate isomerase: DM76_65.
alpha-D-Glucose 6-phosphate <=> D-Fructose 6-phosphate (R13199, EC 5.3.1.9). Catalysed by glucose-6-phosphate isomerase: DM76_65.
D-Glucose 1-phosphate <=> D-Glucose 6-phosphate (R08639, EC 5.4.2.2). Catalysed by phosphomannomutase / phosphoglucomutase: DM76_2257.
D-Glucose 6-phosphate <=> D-Glucose. ATP + D-Glucose <=> ADP + D-Glucose 6-phosphate (R00299, EC 2.7.1.2). Catalysed by glucokinase: glk (DM76_2310).
D-Glucose <=> D-Glucono-1,5-lactone. D-Glucose + Quinone <=> D-Glucono-1,5-lactone + Hydroquinone (R00305, EC 1.1.5.9). Catalysed by glucose dehydrogenase: DM76_3223.
D-Glucono-1,5-lactone <=> D-Gluconic acid. D-Glucono-1,5-lactone + H2O <=> D-Gluconic acid (R01519, EC 3.1.1.17). Catalysed by gluconolactonase: DM76_4356.
D-Gluconic acid <=> 6-Phospho-D-gluconate. ATP + D-Gluconic acid <=> ADP + 6-Phospho-D-gluconate (R01737, EC 2.7.1.12). Catalysed by gluconokinase: DM76_619.
D-Glucose 6-phosphate <=> D-Fructose 6-phosphate (R00771, EC 5.3.1.9). Catalysed by glucose-6-phosphate isomerase: DM76_65.
1D-myo-Inositol 3-phosphate <=> myo-Inositol. 1D-myo-Inositol 3-phosphate + H2O <=> myo-Inositol + Orthophosphate (R01187, EC 3.1.3.25). Catalysed by myo-inositol-1(or 4)-monophosphatase: DM76_285.
myo-Inositol <=> 2,4,6/3,5-Pentahydroxycyclohexanone. myo-Inositol + NAD+ <=> 2,4,6/3,5-Pentahydroxycyclohexanone + NADH + H+ (R01183, EC 1.1.1.18). Catalysed by myo-inositol 2-dehydrogenase / D-chiro-inositol 1-dehydrogenase: DM76_2110, DM76_2111.
Starch <=> D-Glucose 1-phosphate. Starch + Orthophosphate <=> Amylose + D-Glucose 1-phosphate (R02111, EC 2.4.1.1). Catalysed by 4-alpha-glucanotransferase: malQ (DM76_2774).
Starch <=> Maltose + Dextrin. Starch <=> Dextrin + Maltose (R02112, EC 3.2.1.1). Catalysed by maltose alpha-D-glucosyltransferase / alpha-amylase: treS (DM76_2779).
Maltodextrin <=> Maltose. Maltodextrin + H2O <=> Maltose (R11262, EC 3.2.1.1). Catalysed by maltose alpha-D-glucosyltransferase / alpha-amylase: treS.
alpha,alpha-Trehalose <=> D-Glucose. alpha,alpha-Trehalose + H2O <=> 2 D-Glucose (R00010, EC 3.2.1.28). Catalysed by alpha,alpha-trehalase: DM76_3337.
L-Homoserine <=> O-Succinyl-L-homoserine. Succinyl-CoA + L-Homoserine <=> CoA + O-Succinyl-L-homoserine (R01777, EC 2.3.1.46). Catalysed by homoserine O-acetyltransferase/O-succinyltransferase: metX (DM76_429).
Succinate <=> Succinyl-CoA. ATP + Succinate + CoA <=> ADP + Orthophosphate + Succinyl-CoA (R00405, EC 6.2.1.5). Catalysed by succinyl-CoA synthetase alpha subunit: sucD (DM76_1646); succinyl-CoA synthetase beta subunit: sucC (DM76_1647).
Succinate <=> Fumarate. Quinone + Succinate <=> Hydroquinone + Fumarate (R02164, EC 1.3.5.1). Catalysed by succinate dehydrogenase flavoprotein subunit: sdhA (DM76_4020); succinate dehydrogenase iron-sulfur subunit: DM76_4019, DM76_4495; succinate dehydrogenase cytochrome b subunit: sdhC (DM76_4022); succinate dehydrogenase membrane anchor subunit: sdhD (DM76_4021).
Succinate <=> Succinyl-CoA. Succinyl-CoA + Acetate <=> Acetyl-CoA + Succinate (R10343, EC 2.8.3.18). Catalysed by succinyl-CoA:acetate CoA-transferase: DM76_4715.
L-Threonine <=> Glycine. L-Threonine <=> Glycine + Acetaldehyde (R00751, EC 4.1.2.48). Catalysed by threonine aldolase: ltaE (DM76_4646).
L-Threonine <=> 2-Oxobutanoate. L-Threonine <=> 2-Oxobutanoate + Ammonia (R00996, EC 4.3.1.19). Catalysed by threonine dehydratase: psdht, ilvA.
Penicillin <=> 6-Aminopenicillanate. Penicillin + H2O <=> Carboxylate + 6-Aminopenicillanate (R02170, EC 3.5.1.11). Catalysed by penicillin G amidase: DM76_3086, DM76_4604.
Penicillin <=> Penicilloic acid. Penicillin + H2O <=> Penicilloic acid (R06363, EC 3.5.2.6). Catalysed by beta-lactamase class A: bla (DM76_4939).
Fe-coproporphyrin III <=> Coproporphyrin III. Fe-coproporphyrin III + 2 H+ <=> Coproporphyrin III + Fe2+ (R11329, EC 4.99.1.9). Catalysed by protoporphyrin/coproporphyrin ferrochelatase: hemH.
Aminofructose 6-phosphate <=> Iminoerythrose 4-phosphate. Aminofructose 6-phosphate + D-Ribose 5-phosphate <=> Iminoerythrose 4-phosphate + Sedoheptulose 7-phosphate (R06590, EC 2.2.1.1). Catalysed by transketolase: DM76_251, DM76_252, tkt.
AMP <=> ADP. ATP + AMP <=> 2 ADP (R00127, EC 2.7.4.3). Catalysed by adenylate kinase: adk (DM76_365).
IMP <=> 1-(5'-Phosphoribosyl)-5-formamido-4-imidazolecarboxamide. IMP + H2O <=> 1-(5'-Phosphoribosyl)-5-formamido-4-imidazolecarboxamide (R01127, EC 3.5.4.10). Catalysed by phosphoribosylaminoimidazolecarboxamide formyltransferase / IMP cyclohydrolase: purH (DM76_1405).
IMP <=> Xanthosine 5'-phosphate. IMP + NAD+ + H2O <=> Xanthosine 5'-phosphate + NADH + H+ (R01130, EC 1.1.1.205). Catalysed by IMP dehydrogenase: guaB (DM76_154).
Xanthosine 5'-phosphate <=> Xanthine. Xanthosine 5'-phosphate + Diphosphate <=> Xanthine + 5-Phospho-alpha-D-ribose 1-diphosphate (R02142, EC 2.4.2.8). Catalysed by hypoxanthine phosphoribosyltransferase: DM76_689.
Xanthosine 5'-phosphate <=> Xanthosine. Xanthosine 5'-phosphate + H2O <=> Xanthosine + Orthophosphate (R02719, EC 3.1.3.5). Catalysed by 5'/3'-nucleotidase: surE (DM76_3186).
L-Asparagine <=> L-Aspartate. L-Asparagine + H2O <=> L-Aspartate + Ammonia (R00485, EC 3.5.1.1). Catalysed by L-asparaginase: ansA (DM76_30); L-asparaginase / beta-aspartyl-peptidase: iaaA (DM76_3474).
Sulfate <=> Adenylyl sulfate. ATP + Sulfate <=> Diphosphate + Adenylyl sulfate (R00529, EC 2.7.7.4). Catalysed by sulfate adenylyltransferase subunit 1: cysN (DM76_2004); sulfate adenylyltransferase subunit 2: cysD (DM76_2003), cysD (DM76_246).
L-Asparagine <=> L-Aspartate. ATP + L-Aspartate + L-Glutamine + H2O <=> AMP + Diphosphate + L-Asparagine + L-Glutamate (R00578, EC 6.3.5.4). Catalysed by asparagine synthase (glutamine-hydrolysing): asnB (DM76_1613), asnB (DM76_3343), asnB (DM76_4563).
N-Acetylornithine <=> L-Ornithine. N-Acetylornithine + H2O <=> Acetate + L-Ornithine (R00669, EC 3.5.1.16). Catalysed by acetylornithine deacetylase: argE (DM76_126).
Ethanol <=> Acetaldehyde. Ethanol + NADP+ <=> Acetaldehyde + NADPH + H+ (R00746, EC 1.1.1.2). Catalysed by alcohol dehydrogenase (NADP+): DM76_423.
Ethanol <=> Acetaldehyde. Ethanol + NAD+ <=> Acetaldehyde + NADH + H+ (R00754, EC 1.1.1.1). Catalysed by S-(hydroxymethyl)glutathione dehydrogenase / alcohol dehydrogenase: DM76_1695; alcohol dehydrogenase, propanol-preferring: DM76_4246, DM76_4274.
5-Phosphoribosylamine <=> 5-Phospho-alpha-D-ribose 1-diphosphate. 5-Phosphoribosylamine + Diphosphate + L-Glutamate <=> L-Glutamine + 5-Phospho-alpha-D-ribose 1-diphosphate + H2O (R01072, EC 2.4.2.14). Catalysed by amidophosphoribosyltransferase: purF (DM76_3989).
L-Leucine <=> 4-Methyl-2-oxopentanoate. L-Leucine + 2-Oxoglutarate <=> 4-Methyl-2-oxopentanoate + L-Glutamate (R01090, EC 2.6.1.42). Catalysed by branched-chain amino acid aminotransferase: ilvE.
Butanoyl-CoA <=> Crotonoyl-CoA. Butanoyl-CoA + NAD+ <=> Crotonoyl-CoA + NADH + H+ (R01171, EC 1.3.1.44). Catalysed by enoyl-[acyl-carrier protein] reductase / trans-2-enoyl-CoA reductase (NAD+): DM76_2075.
Butanoyl-CoA <=> Crotonoyl-CoA. Butanoyl-CoA + FAD <=> FADH2 + Crotonoyl-CoA (R01175, EC 1.3.8.7). Catalysed by acyl-CoA dehydrogenase: DM76_1016, DM76_2615, DM76_412, DM76_4178.
alpha-D-Glucose <=> beta-D-Glucose (R01602, EC 5.1.3.3). Catalysed by aldose 1-epimerase: DM76_655.
beta-D-Glucose <=> beta-D-Glucose 6-phosphate. ATP + beta-D-Glucose <=> ADP + beta-D-Glucose 6-phosphate (R01600, EC 2.7.1.2). Catalysed by glucokinase: glk.
Apo-[acyl-carrier protein] <=> Acyl-carrier protein. CoA + Apo-[acyl-carrier protein] <=> Adenosine 3',5'-bisphosphate + Acyl-carrier protein (R01625, EC 2.7.8.7). Catalysed by holo-[acyl-carrier protein] synthase: acpS (DM76_1910).
alpha-D-Glucose <=> alpha-D-Glucose 6-phosphate. ATP + alpha-D-Glucose <=> ADP + alpha-D-Glucose 6-phosphate (R01786, EC 2.7.1.2). Catalysed by glucokinase: glk.
(S)-3-Hydroxybutanoyl-CoA <=> Acetoacetyl-CoA. (S)-3-Hydroxybutanoyl-CoA + NAD+ <=> Acetoacetyl-CoA + NADH + H+ (R01975, EC 1.1.1.35). Catalysed by 3-hydroxyacyl-CoA dehydrogenase / enoyl-CoA hydratase / 3-hydroxybutyryl-CoA epimerase: DM76_1150.
N-Acetylornithine <=> N-Acetyl-L-glutamate 5-semialdehyde. N-Acetylornithine + 2-Oxoglutarate <=> N-Acetyl-L-glutamate 5-semialdehyde + L-Glutamate (R02283, EC 2.6.1.11). Catalysed by acetylornithine/N-succinyldiaminopimelate aminotransferase: DM76_1995, argD (DM76_2461).
Prunasin <=> Mandelonitrile. Prunasin + H2O <=> Mandelonitrile + D-Glucose (R02558, EC 3.2.1.21). Catalysed by beta-glucosidase: DM76_3948, DM76_3949.
Prunasin <=> Amygdalin. Prunasin + D-Glucose <=> Amygdalin + H2O (R02985, EC 3.2.1.21). Catalysed by beta-glucosidase: DM76_3948, DM76_3949.
(S)-3-Hydroxybutanoyl-CoA <=> Crotonoyl-CoA. (S)-3-Hydroxybutanoyl-CoA <=> Crotonoyl-CoA + H2O (R03026, EC 4.2.1.17). Catalysed by enoyl-CoA hydratase: DM76_4822; 3-hydroxyacyl-CoA dehydrogenase / enoyl-CoA hydratase / 3-hydroxybutyryl-CoA epimerase: DM76_1150.
(S)-2-Methylbutanoyl-CoA <=> 2-Methylbut-2-enoyl-CoA. (S)-2-Methylbutanoyl-CoA + Acceptor <=> 2-Methylbut-2-enoyl-CoA + Reduced acceptor (R03172, EC 1.3.8.7). Catalysed by acyl-CoA dehydrogenase: DM76_1016, DM76_2615, DM76_412, DM76_4178.
Links (S)-2-Methylbutanoyl-CoA and CoA. (S)-2-Methylbutanoyl-CoA + Enzyme N6-(dihydrolipoyl)lysine <=> CoA + [Dihydrolipoyllysine-residue (2-methylpropanoyl)transferase] S-(2-methylbutanoyl)dihydrolipoyllysine (R03174, EC 2.3.1.168). Catalysed by 2-oxoisovalerate dehydrogenase E2 component (dihydrolipoyl transacylase): bkdB (DM76_4485).
(S,S)-Butane-2,3-diol <=> (S)-Acetoin. (S,S)-Butane-2,3-diol + NAD+ <=> (S)-Acetoin + NADH + H+ (R03707, EC 1.1.1.76). Catalysed by meso-butanediol dehydrogenase / (S,S)-butanediol dehydrogenase / diacetyl reductase: DM76_1159.
5-Phosphoribosylamine <=> 5'-Phosphoribosylglycinamide. ATP + 5-Phosphoribosylamine + Glycine <=> ADP + Orthophosphate + 5'-Phosphoribosylglycinamide (R04144, EC 6.3.4.13). Catalysed by phosphoribosylamine---glycine ligase: purD (DM76_2538).
5'-Phosphoribosylglycinamide <=> 5'-Phosphoribosyl-N-formylglycinamide. 10-Formyltetrahydrofolate + 5'-Phosphoribosylglycinamide <=> Tetrahydrofolate + 5'-Phosphoribosyl-N-formylglycinamide (R04325, EC 2.1.2.2). Catalysed by phosphoribosylglycinamide formyltransferase 1: purN (DM76_346).
5'-Phosphoribosyl-N-formylglycinamide <=> 2-(Formamido)-N1-(5'-phosphoribosyl)acetamidine. ATP + 5'-Phosphoribosyl-N-formylglycinamide + L-Glutamine + H2O <=> ADP + Orthophosphate + 2-(Formamido)-N1-(5'-phosphoribosyl)acetamidine + L-Glutamate (R04463, EC 6.3.5.3). Catalysed by phosphoribosylformylglycinamidine synthase: purL (DM76_62).
2-(Formamido)-N1-(5'-phosphoribosyl)acetamidine <=> Aminoimidazole ribotide. ATP + 2-(Formamido)-N1-(5'-phosphoribosyl)acetamidine <=> ADP + Orthophosphate + Aminoimidazole ribotide (R04208, EC 6.3.3.1). Catalysed by phosphoribosylformylglycinamidine cyclo-ligase: purM (DM76_1444).
Aminoimidazole ribotide <=> 5-Carboxyamino-1-(5-phospho-D-ribosyl)imidazole. ATP + Aminoimidazole ribotide + HCO3- <=> ADP + Orthophosphate + 5-Carboxyamino-1-(5-phospho-D-ribosyl)imidazole (R07404, EC 6.3.4.18). Catalysed by 5-(carboxyamino)imidazole ribonucleotide synthase: purK (DM76_1673).
5-Carboxyamino-1-(5-phospho-D-ribosyl)imidazole <=> 1-(5-Phospho-D-ribosyl)-5-amino-4-imidazolecarboxylate (R07405, EC 5.4.99.18). Catalysed by 5-(carboxyamino)imidazole ribonucleotide mutase: purE (DM76_1672).
1-(5-Phospho-D-ribosyl)-5-amino-4-imidazolecarboxylate <=> 1-(5'-Phosphoribosyl)-5-amino-4-(N-succinocarboxamide)-imidazole. ATP + 1-(5-Phospho-D-ribosyl)-5-amino-4-imidazolecarboxylate + L-Aspartate <=> ADP + Orthophosphate + 1-(5'-Phosphoribosyl)-5-amino-4-(N-succinocarboxamide)-imidazole (R04591, EC 6.3.2.6). Catalysed by phosphoribosylaminoimidazole-succinocarboxamide synthase: purC (DM76_1671).
1-(5'-Phosphoribosyl)-5-amino-4-(N-succinocarboxamide)-imidazole <=> 1-(5'-Phosphoribosyl)-5-amino-4-imidazolecarboxamide. 1-(5'-Phosphoribosyl)-5-amino-4-(N-succinocarboxamide)-imidazole <=> Fumarate + 1-(5'-Phosphoribosyl)-5-amino-4-imidazolecarboxamide (R04559, EC 4.3.2.2). Catalysed by adenylosuccinate lyase: purB (DM76_618).
1-(5'-Phosphoribosyl)-5-amino-4-imidazolecarboxamide <=> 1-(5'-Phosphoribosyl)-5-formamido-4-imidazolecarboxamide. 10-Formyltetrahydrofolate + 1-(5'-Phosphoribosyl)-5-amino-4-imidazolecarboxamide <=> Tetrahydrofolate + 1-(5'-Phosphoribosyl)-5-formamido-4-imidazolecarboxamide (R04560, EC 2.1.2.3). Catalysed by phosphoribosylaminoimidazolecarboxamide formyltransferase / IMP cyclohydrolase: purH.
5'-Phosphoribosylglycinamide <=> 5'-Phosphoribosyl-N-formylglycinamide. Formate + ATP + 5'-Phosphoribosylglycinamide <=> ADP + Orthophosphate + 5'-Phosphoribosyl-N-formylglycinamide (R06974, EC 6.3.1.21). Catalysed by phosphoribosylglycinamide formyltransferase 2: purT (DM76_2505).
(2S,3S)-3-Hydroxy-2-methylbutanoyl-CoA <=> 2-Methylacetoacetyl-CoA. (2S,3S)-3-Hydroxy-2-methylbutanoyl-CoA + NAD+ <=> 2-Methylacetoacetyl-CoA + NADH + H+ (R04203, EC 1.1.1.35). Catalysed by 3-hydroxyacyl-CoA dehydrogenase / enoyl-CoA hydratase / 3-hydroxybutyryl-CoA epimerase: DM76_1150.
(2S,3S)-3-Hydroxy-2-methylbutanoyl-CoA <=> 2-Methylbut-2-enoyl-CoA. (2S,3S)-3-Hydroxy-2-methylbutanoyl-CoA <=> 2-Methylbut-2-enoyl-CoA + H2O (R04204, EC 4.2.1.17). Catalysed by enoyl-CoA hydratase: DM76_4822; 3-hydroxyacyl-CoA dehydrogenase / enoyl-CoA hydratase / 3-hydroxybutyryl-CoA epimerase: DM76_1150.
2-Octaprenyl-6-methoxy-1,4-benzoquinone <=> 2-Octaprenyl-3-methyl-6-methoxy-1,4-benzoquinone. 2-Octaprenyl-6-methoxy-1,4-benzoquinone + S-Adenosyl-L-methionine <=> 2-Octaprenyl-3-methyl-6-methoxy-1,4-benzoquinone + S-Adenosyl-L-homocysteine (R04990). Catalysed by demethylmenaquinone methyltransferase / 2-methoxy-6-polyprenyl-1,4-benzoquinol methylase: DM76_1568.
2-Octaprenyl-3-methyl-5-hydroxy-6-methoxy-1,4-benzoquinone <=> Ubiquinone-8. 2-Octaprenyl-3-methyl-5-hydroxy-6-methoxy-1,4-benzoquinone + S-Adenosyl-L-methionine <=> Ubiquinone-8 + S-Adenosyl-L-homocysteine (R05614, EC 2.1.1.64). Catalysed by 2-polyprenyl-6-hydroxyphenyl methylase / 3-demethylubiquinone-9 3-methyltransferase: ubiG.
Diplopterol <=> Squalene. Squalene + H2O <=> Diplopterol (R07323, EC 4.2.1.129). Catalysed by squalene-hopene/tetraprenyl-beta-curcumene cyclase: shc (DM76_4409).
dTDP-6-deoxy-beta-L-talose <=> dTDP-L-rhamnose (R10279, EC 5.1.3.25). Catalysed by dTDP-L-rhamnose 4-epimerase: DM76_2445.
meso-2,3-Butanediol <=> (R)-Acetoin. meso-2,3-Butanediol + NAD+ <=> (R)-Acetoin + NADH + H+ (R10505, EC 1.1.1.-). Catalysed by meso-butanediol dehydrogenase / (S,S)-butanediol dehydrogenase / diacetyl reductase: DM76_1159.
UDP-glucose <=> D-Glucose 1-phosphate. UTP + D-Glucose 1-phosphate <=> Diphosphate + UDP-glucose (R00289, EC 2.7.7.9). Catalysed by UTP--glucose-1-phosphate uridylyltransferase: galU (DM76_2118), galU (DM76_3977).
D-Fructose <=> D-Fructose 6-phosphate. ATP + D-Fructose <=> ADP + D-Fructose 6-phosphate (R00760, EC 2.7.1.4). Catalysed by fructokinase: DM76_1702, DM76_563.
UDP-glucose <=> alpha,alpha'-Trehalose 6-phosphate. UDP-glucose + alpha-D-Glucose 6-phosphate <=> UDP + alpha,alpha'-Trehalose 6-phosphate (R02737, EC 2.4.1.15). Catalysed by trehalose 6-phosphate synthase: otsA (DM76_1928).
alpha,alpha'-Trehalose 6-phosphate <=> alpha,alpha-Trehalose. alpha,alpha'-Trehalose 6-phosphate + H2O <=> alpha,alpha-Trehalose + Orthophosphate (R02778, EC 3.1.3.12). Catalysed by trehalose 6-phosphate phosphatase: otsB (DM76_1927).
(S)-3-Methyl-2-oxopentanoic acid + Enzyme N6-(lipoyl)lysine <=> [Dihydrolipoyllysine-residue (2-methylpropanoyl)transferase] S-(2-methylbutanoyl)dihydrolipoyllysine + CO2 (R04225, EC 1.2.4.4). Catalysed by 2-oxoisovalerate dehydrogenase E1 component subunit alpha: bkdA1 (DM76_4483); 2-oxoisovalerate dehydrogenase E1 component subunit beta: bkdA2 (DM76_4484).
Prephytoene diphosphate <=> all-trans-Phytoene + Diphosphate (R07270, EC 2.5.1.32). Catalysed by 15-cis-phytoene synthase: hpnD.
Enzyme N6-(dihydrolipoyl)lysine + NAD+ <=> Enzyme N6-(lipoyl)lysine + NADH + H+ (R07618, EC 1.8.1.4). Catalysed by dihydrolipoyl dehydrogenase: lpdA.
(2E)-3-(4-Hydroxyphenyl)-2-isocyanoprop-2-enoate <=> Paerucumarin (R12884). Catalysed by paerucumarin biosynthesis protein PvcC: DM76_4562.

Other genes on the map
plsX (DM76_1892): fatty acid/phospholipid synthesis protein PlsX [K03621; EC 2.3.1.274]
polS (DM76_1701): sorbitol dehydrogenase [K08261; EC 1.1.99.21, 1.1.99.22]
DM76_2962: FAD-NAD(P)-binding family protein [K10531; EC 1.14.13.195, 1.14.13.196]
aguB (DM76_1507): N-carbamoylputrescine amidase [K12251; EC 3.5.1.53]
pvcB (DM76_4561): paerucumarin biosynthesis protein PvcB [K22874; EC 1.14.20.9, 1.14.20.10]
DM76_4560: pyoverdine/dityrosine biosynthesis family protein [K22952; EC 4.1.99.24]
DM76_1971: SCP-2 sterol transfer family protein [K24843]

The pathway described above: Biosynthesis of secondary metabolites - Burkholderia mallei BMQ
KEGG pathway bmaq01110

Modules complete in this genome
Valine/isoleucine biosynthesis, pyruvate => valine / 2-oxobutanoate => isoleucine (M00019)
Shikimate pathway, phosphoenolpyruvate + erythrose-4P => chorismate (M00022)
Tryptophan biosynthesis, chorismate => tryptophan (M00023)
Phenylalanine biosynthesis, chorismate => phenylpyruvate => phenylalanine (M00024)
Histidine biosynthesis, PRPP => histidine (M00026)
Glyoxylate cycle (M00012)
Ubiquinone biosynthesis, prokaryotes, chorismate (+ polyprenyl-PP) => ubiquinol (M00117)
Pantothenate biosynthesis, valine/L-aspartate => pantothenate (M00119)
Threonine biosynthesis, aspartate => homoserine => threonine (M00018)
Heme biosynthesis, plants and bacteria, glutamate => heme (M00121)
Leucine biosynthesis, 2-oxoisovalerate => 2-oxoisocaproate (M00432)
dTDP-L-Rha biosynthesis, Glc-1P => dTDP-L-Rha (M00793)
Ubiquinone biosynthesis, O2-independent, prokaryotes, chorismate (+ polyprenyl-PP) => ubiquinol (M00989)
